Lactobacillus plantarum strain BLS41 (Tjmoutinho/Lactobacillus): Naphthalene degradation
Organism: Lactiplantibacillus plantarum
7 reactions and 6 genes.
The model file names no subsystems; reactions are grouped by the subsystem or pathway that their identifiers have in BiGG, VMH, KEGG or MetaCyc, so a group may be only a fragment of its pathway.

1. rxn04723, EC 1.2.1.-
   H2O + NAD + 3-Methylsalicylaldehyde <-> NADH + 2 H+ + 3-Methylsalicylate  (cytosol)
   Genes: 1590_._468_._peg_._1092

2. (2-naphthyl)methanol:NAD+ oxidoreductase, EC 1.1.1.1
   NAD + (2-Naphthyl)methanol <-> NADH + H+ + 2-Naphthaldehyde  (cytosol)
   Genes: 1590_._468_._peg_._1339 or 1590_._468_._peg_._1486 or 1590_._468_._peg_._1931 or 1590_._468_._peg_._2245 or 1590_._468_._peg_._277

3. rxn04737, EC 1.2.1.-
   H2O + NAD + 2-Naphthaldehyde <-> NADH + 2 H+ + 2-Naphthoic acid  (cytosol)
   Genes: 1590_._468_._peg_._1092

4. salicylaldehyde:NAD+ oxidoreductase, EC 1.2.1.-, 1.2.1.65
   H2O + NAD + Salicylaldehyde <-> NADH + 2 H+ + SALC  (cytosol)
   Genes: 1590_._468_._peg_._1092

5. 1-hydroxymethylnaphthalene:NAD+ oxidoreductase, EC 1.1.1.1
   NAD + 1-Naphthalenemethanol <-> NADH + H+ + 1-Naphthaldehyde  (cytosol)
   Genes: 1590_._468_._peg_._1339 or 1590_._468_._peg_._1486 or 1590_._468_._peg_._1931 or 1590_._468_._peg_._2245 or 1590_._468_._peg_._277

6. rxn04727, EC 1.2.1.-
   H2O + NAD + 1-Naphthaldehyde <-> NADH + 2 H+ + 1-Naphthoic acid  (cytosol)
   Genes: 1590_._468_._peg_._1092

7. rxn04744, EC 1.2.1.-
   H2O + NAD + 4-Hydroxymethylsalicylaldehyde <-> NADH + 2 H+ + 4-Hydroxymethylsalicylate  (cytosol)
   Genes: 1590_._468_._peg_._1092